# Nitrotoluene degradation - Massilia sp. YMA4
KEGG pathway masy00633
Organism: Massilia sp. YMA4 (Prokaryotes > Bacteria > Betaproteobacteria > Massilia)
Projected from a reference pathway through KEGG orthologs, so not all of it need apply to this organism.
Class: Metabolism > Xenobiotics biodegradation and metabolism

## Reactions
Trinitrotoluene => 4-Hydroxylamino-2,6-dinitrotoluene. Trinitrotoluene + 2 NADPH + 2 H+ <=> 4-Hydroxylamino-2,6-dinitrotoluene + 2 NADP+ + H2O (R08014, EC 1.-.-.-). Catalysed by nitroreductase / dihydropteridine reductase: DPH57_06670.
Trinitrotoluene => 4-Hydroxylamino-2,6-dinitrotoluene. Trinitrotoluene + 2 NADH + 2 H+ <=> 4-Hydroxylamino-2,6-dinitrotoluene + 2 NAD+ + H2O (R08017, EC 1.-.-.-). Catalysed by nitroreductase / dihydropteridine reductase: DPH57_06670.
Trinitrotoluene => 2-Hydroxylamino-4,6-dinitrotoluene. Trinitrotoluene + 2 NADH + 2 H+ <=> 2-Hydroxylamino-4,6-dinitrotoluene + 2 NAD+ + H2O (R08042, EC 1.-.-.-). Catalysed by nitroreductase / dihydropteridine reductase: DPH57_06670.
